# One carbon pool by folate - Prochlorococcus marinus NATL1A
KEGG pathway pme00670
Organism: Prochlorococcus marinus NATL1A (Prokaryotes > Bacteria > Cyanobacteriota > Prochlorococcus)
The steps and any description are KEGG's general ones. This genome's genes are matched to them by orthology.
Class: Metabolism > Metabolism of cofactors and vitamins

C1-unit interconversion, prokaryotes (module M00140, partly present):
1. Tetrahydrofolate <=> 5,10-Methylenetetrahydrofolate. 5,10-Methylenetetrahydrofolate + Glycine + H2O <=> Tetrahydrofolate + L-Serine (R00945, EC 2.1.2.1). Catalysed by glycine hydroxymethyltransferase: glyA (NATL1_03361).
2. 5,10-Methylenetetrahydrofolate <=> 5,10-Methenyltetrahydrofolate. 5,10-Methylenetetrahydrofolate + NADP+ <=> 5,10-Methenyltetrahydrofolate + NADPH (R01220, EC 1.5.1.5). Catalysed by methylenetetrahydrofolate dehydrogenase (NADP+) / methenyltetrahydrofolate cyclohydrolase: folD (NATL1_15161).
3. 5,10-Methenyltetrahydrofolate <=> 10-Formyltetrahydrofolate. 5,10-Methenyltetrahydrofolate + H2O <=> 10-Formyltetrahydrofolate + H+ (R01655, EC 3.5.4.9). Catalysed by methylenetetrahydrofolate dehydrogenase (NADP+) / methenyltetrahydrofolate cyclohydrolase: folD.
4. 10-Formyltetrahydrofolate <=> Tetrahydrofolate. Reaction R00943. No gene is listed for this step.

Further reactions:
5-Methyltetrahydrofolate <=> Tetrahydrofolate. 5-Methyltetrahydrofolate + L-Homocysteine <=> Tetrahydrofolate + L-Methionine (R00946, EC 2.1.1.13). Catalysed by 5-methyltetrahydrofolate--homocysteine methyltransferase: metH (NATL1_10061).
Tetrahydrofolate <=> 5,10-Methylenetetrahydrofolate. [Protein]-S8-aminomethyldihydrolipoyllysine + Tetrahydrofolate <=> Dihydrolipoylprotein + 5,10-Methylenetetrahydrofolate + Ammonia (R04125, EC 2.1.2.10). Catalysed by glycine cleavage system T protein (aminomethyltransferase): gcvT (NATL1_21611).
5,10-Methylenetetrahydrofolate <=> Tetrahydrofolate. 5,10-Methylenetetrahydrofolate + dUMP + NADPH + H+ <=> Tetrahydrofolate + dTMP + NADP+ (R06613, EC 2.1.1.148). Catalysed by thymidylate synthase (FAD): thy1 (NATL1_03211).
5,10-Methylenetetrahydrofolate => 5-Methyltetrahydrofolate. 5-Methyltetrahydrofolate + NAD+ <=> 5,10-Methylenetetrahydrofolate + NADH + H+ (R07168, EC 1.5.1.54). Catalysed by methylenetetrahydrofolate reductase (NADH): metF (NATL1_02251).
5,10-Methenyltetrahydrofolate => Folinic acid. Folinic acid <=> 5,10-Methenyltetrahydrofolate + H2O (R02300, EC 2.1.2.10). Catalysed by glycine cleavage system T protein (aminomethyltransferase): gcvT.
Folinic acid => 5,10-Methenyltetrahydrofolate. ATP + Folinic acid + H+ <=> ADP + Orthophosphate + 5,10-Methenyltetrahydrofolate (R02301, EC 6.3.3.2). Catalysed by 5-formyltetrahydrofolate cyclo-ligase: NATL1_15341.
5,10-Methenyltetrahydrofolate => Tetrahydrofolate. 5'-Phosphoribosylglycinamide + 5,10-Methenyltetrahydrofolate + H2O <=> 5'-Phosphoribosyl-N-formylglycinamide + Tetrahydrofolate (R04326, EC 2.1.2.2). Catalysed by phosphoribosylglycinamide formyltransferase 1: purN (NATL1_09921).
10-Formyltetrahydrofolate => Tetrahydrofolate. 10-Formyltetrahydrofolate + H2O <=> Formate + Tetrahydrofolate (R00944, EC 3.5.1.10). Catalysed by formyltetrahydrofolate deformylase: purU (NATL1_21841).
10-Formyltetrahydrofolate => Tetrahydrofolate. L-Methionyl-tRNA + 10-Formyltetrahydrofolate <=> Tetrahydrofolate + N-Formylmethionyl-tRNA (R03940, EC 2.1.2.9). Catalysed by methionyl-tRNA formyltransferase: fmt (NATL1_10481).
10-Formyltetrahydrofolate <=> Tetrahydrofolate. 10-Formyltetrahydrofolate + 5'-Phosphoribosylglycinamide <=> Tetrahydrofolate + 5'-Phosphoribosyl-N-formylglycinamide (R04325, EC 2.1.2.2). Catalysed by phosphoribosylglycinamide formyltransferase 1: purN.
10-Formyltetrahydrofolate <=> Tetrahydrofolate. 10-Formyltetrahydrofolate + 1-(5'-Phosphoribosyl)-5-amino-4-imidazolecarboxamide <=> Tetrahydrofolate + 1-(5'-Phosphoribosyl)-5-formamido-4-imidazolecarboxamide (R04560, EC 2.1.2.3). Catalysed by phosphoribosylaminoimidazolecarboxamide formyltransferase / IMP cyclohydrolase: purH (NATL1_03441).

Modules complete in this genome:
Glycine cleavage system (M00621)
